One subsystem of . (ModelSEED/MicrobiomeNotebooks), a genome-scale metabolic model of [Clostridium] nexile DSM 1787: 6 reactions and 4 genes.
The model file names no subsystems; reactions are grouped by the subsystem or pathway that their identifiers have in BiGG, VMH, KEGG or MetaCyc, so a group may be only a fragment of its pathway.

- H2O + 4-(Phosphonooxy)-threonine => Phosphate + 4-Hydroxy-L-threonine in the cytosol. O-Phospho-4-hydroxy-L-threonine phospho-lyase (adding water) (EC 4.2.3.1), encoded by IDEEIE_06810.
- ATP + Pyridoxol => ADP + H+ + Pyridoxine phosphate in the cytosol. ATP:pyridoxine 5'-phosphotransferase (EC 2.7.1.-, 2.7.1.35), encoded by IDEEIE_09365.
- ATP + PM => ADP + H+ + Pyridoxamine phosphate in the cytosol. ATP:pyridoxal 5'-phosphotransferase (EC 2.7.1.35), encoded by IDEEIE_09365.
- 2-Oxoglutarate + 4-(Phosphonooxy)-threonine <=> L-Glutamate + 2-Oxo-3-hydroxy-4-phosphobutanoate in the cytosol. O-Phospho-4-hydroxy-L-threonine:2-oxoglutarate aminotransferase (EC 2.6.1.52), encoded by IDEEIE_10420.
- H2O + Pyridoxal phosphate => Phosphate + Pyridoxal in the cytosol. pyridoxal-5'-phosphate phosphohydrolase (EC 3.1.3.74), encoded by IDEEIE_10210.
- ATP + Pyridoxal => ADP + Pyridoxal phosphate + H+ in the cytosol. ATP:pyridoxal 5'-phosphotransferase (EC 2.7.1.35), encoded by IDEEIE_09365.

Genes: IDEEIE_10210, IDEEIE_09365, IDEEIE_06810, IDEEIE_10420

Subsystem: Vitamin B6 metabolism